# De Novo Triacylglycerol Biosynthesis TG(16:0/18:4(6Z,9Z,12Z,15Z)/20:4(8Z,11Z,14Z,17Z)) (SMP0089321, PW090341)

Organism: Rattus norvegicus
Category: Metabolic
Propagated by homology from PW019016

## Description
A triglyceride (TG, triacylglycerol, TAG, or triacylglyceride) is an ester derived from glycerol and three fatty acids. Triglycerides are the main constituents of body fat in humans and other animals, as well as vegetable fat. They are also present in the blood to enable the bidirectional transference of adipose fat and blood glucose from the liver, and are a major component of human skin oils (Wikipedia). De novo biosynthesis of triglycerides is also known as the phosphatidic acid pathway, and it is mainly associated with the liver and adipose tissue. All membrane-localized enzymes are coloured dark green in the image. First, dihydroxyacetone phosphate (or glycerone phosphate) from glycolysis is used by the cytosolic enzyme glycerol-3-phosphate dehydrogenase [NAD(+)] to synthesize sn-glycerol 3-phosphate. Second, the mitochondrial outer membrane enzyme glycerol-3-phosphate acyltransferase esterifies an acyl-group to the sn-1 position of sn-glycerol 3-phosphate to form 1-acyl-sn-glycerol 3-phosphate (lysophosphatidic acid or LPA). The next three steps are localized to the endoplasmic reticulum membrane. The enzyme 1-acyl-sn-glycerol-3-phosphate acyltransferase converts LPA into phosphatidic acid (1,2-diacyl-sn-glycerol 3-phosphate) by esterifying an acyl-group to the sn-2 position of the glycerol backbone. Next, magnesium-dependent phosphatidate phosphatase catalyzes the conversion of phosphatidic acid into diacylglycerol. Last, the enzyme diacylglycerol O-acyltransferase synthesizes triacylglycerol from diacylglycerol and a fatty acyl-CoA.

## Reactions and transport
1. NADH + Dihydroxyacetone phosphate + Hydrogen Ion => NAD + Glycerol 3-phosphate; catalyst: Glycerol-3-phosphate dehydrogenase [NAD(+)], cytoplasmic (Gpd1l)
2. Palmityl-CoA + Glycerol 3-phosphate => Coenzyme A + LPA(16:0/0:0); catalyst: Glycerol-3-phosphate acyltransferase 2, mitochondrial (Gpat2)
3. Transport: LPA(16:0/0:0) [Mitochondrial Outer Membrane] => LPA(16:0/0:0) [Endoplasmic Reticulum Membrane]
4. LPA(16:0/0:0) + Stearidonoyl-CoA => Coenzyme A + PA(16:0/18:4(6Z,9Z,12Z,15Z)); catalyst: 1-acylglycerol-3-phosphate O-acyltransferase 1
5. PA(16:0/18:4(6Z,9Z,12Z,15Z)) + Water => DG(16:0/18:4(6Z,9Z,12Z,15Z)/0:0) + Phosphate; catalyst: Lipin 2
6. DG(16:0/18:4(6Z,9Z,12Z,15Z)/0:0) + Eicosatetraenoyl-CoA => Coenzyme A + TG(16:0/18:4(6Z,9Z,12Z,15Z)/20:4(8Z,11Z,14Z,17Z)); catalyst: Diacylglycerol O-acyltransferase (Dgat1)

## Linked pathways
Glycolysis via Dihydroxyacetone phosphate

## Proteins
Glycerol-3-phosphate dehydrogenase [NAD(+)] (Gpd1l, D3ZAP9); Glycerol-3-phosphate acyltransferase 2, mitochondrial (Gpat2, D3ZI76); 1-acylglycerol-3-phosphate O-acyltransferase 1; Lipin 2; Diacylglycerol O-acyltransferase 1 (Dgat1, Q9ERM3)

## Metabolites
Coenzyme A; DG(16:0/18:4(6Z,9Z,12Z,15Z)/0:0); Dihydroxyacetone phosphate; Eicosatetraenoyl-CoA; Glycerol 3-phosphate; Hydrogen Ion; LPA(16:0/0:0); NAD; NADH; PA(16:0/18:4(6Z,9Z,12Z,15Z)); Palmityl-CoA; Phosphate; Stearidonoyl-CoA; TG(16:0/18:4(6Z,9Z,12Z,15Z)/20:4(8Z,11Z,14Z,17Z)); Water